One subsystem of KBase model GCF_001307545.1, a genome-scale metabolic model of Mycolicibacterium fortuitum: 13 reactions and 26 genes.
The model file names no subsystems; reactions are grouped by the subsystem or pathway that their identifiers have in BiGG, VMH, KEGG or MetaCyc, so a group may be only a fragment of its pathway.

- H+ [extracellular space] + Nitrite [extracellular space] ⇌ H+ [cytosol] + Nitrite [cytosol]. nitrite transport in via proton symport, reversible, encoded by XA26_RS01770 and XA26_RS25935.
- H2O [cytosol] + ATP [cytosol] + Cd2+ [cytosol] → ADP [cytosol] + Phosphate [cytosol] + H+ [cytosol] + Cd2+ [extracellular space]. Cadmium-translocating P-type ATPase (EC 3.6.3.3, 3.6.3.46, 3.A.3.-.-), encoded by XA26_RS20015 and XA26_RS06265 and XA26_RS01080 and XA26_RS20000 and XA26_RS21655 and XA26_RS28520 and XA26_RS23490.
- O2 + FMNH2 + Sulfoacetate → H2O + Glyoxalate + FMN + H+ + Sulfite in the cytosol. FMNH2-dependent monooxygenase (sulfoacetate), encoded by XA26_RS12490.
- H2O [cytosol] + ATP [cytosol] + Phosphate [extracellular space] ⇌ ADP [cytosol] + 2 Phosphate [cytosol] + H+ [cytosol]. phosphate-transporting ATPase (EC 3.6.3.27, 3.A.1.7.-, 7.3.2.1), encoded by XA26_RS05130 and XA26_RS05120 and XA26_RS05115 and XA26_RS05125.
- H2O [cytosol] + ATP [cytosol] + Zn2+ [extracellular space] → ADP [cytosol] + Phosphate [cytosol] + Zn2+ [cytosol] + H+ [cytosol]. zinc transport via ABC system (EC 3.A.1.15.-, 7.2.2.s), encoded by XA26_RS26185 and XA26_RS26180 and XA26_RS26190.
- H2O [cytosol] + ATP [cytosol] + K+ [extracellular space] → ADP [cytosol] + Phosphate [cytosol] + H+ [cytosol] + K+ [cytosol]. K(+)-importing ATPase (EC 3.6.3.10, 3.6.3.12, 7.2.2.d), encoded by XA26_RS23450 or XA26_RS23445 or XA26_RS23455.
- O2 + Taurine + FMNH2 → H2O + FMN + H+ + Sulfite + Aminoacetaldehyde in the cytosol. FMN-dependent monooxygenase (taurine) (EC 1.14.14.5), encoded by XA26_RS12490.
- H2O [cytosol] + ATP [cytosol] + Sulfate [extracellular space] → ADP [cytosol] + Phosphate [cytosol] + Sulfate [cytosol] + H+ [cytosol]. sulfate-transporting ATPase (EC 3.6.3.25), encoded by XA26_RS16910 or (XA26_RS28750 and XA26_RS19260 and XA26_RS19270 and XA26_RS19265 and XA26_RS19255).
- H2O [cytosol] + ATP [cytosol] + fe3 [extracellular space] → ADP [cytosol] + Phosphate [cytosol] + H+ [cytosol] + fe3 [cytosol]. ATP phosphohydrolase (ferric-ion-transporting) (EC 3.6.3.30, 7.2.2.e), no gene assigned.
- H2O [cytosol] + ATP [cytosol] + Hg2+ [cytosol] → ADP [cytosol] + Phosphate [cytosol] + H+ [cytosol] + Hg2+ [extracellular space]. Mercury (Hg+2) ABC transporter, encoded by XA26_RS20015 and XA26_RS06265 and XA26_RS01080 and XA26_RS20000 and XA26_RS21655 and XA26_RS28520 and XA26_RS23490.
- O2 + FMNH2 + ethanesulfonate → H2O + FMN + H+ + Acetaldehyde + Sulfite in the cytosol. FMNH2-dependent monooxygenase (ethanesulfonate), encoded by XA26_RS12490.
- H2O [cytosol] + ATP [cytosol] + H2S2O3 [extracellular space] → ADP [cytosol] + Phosphate [cytosol] + H+ [cytosol] + H2S2O3 [cytosol]. thiosulfate transport via ABC system (EC 3.6.3.25, 7.3.2.d), encoded by XA26_RS19270 or (XA26_RS28750 and XA26_RS19255).
- O2 + FMNH2 + Isethionate → H2O + FMN + H+ + Sulfite + Glycolaldehyde in the cytosol. FMNH2-dependent monooxygenase (EC 1.14.14.5), encoded by XA26_RS12490.

Genes: XA26_RS01770, XA26_RS25935, XA26_RS20015, XA26_RS06265, XA26_RS01080, XA26_RS20000, XA26_RS21655, XA26_RS28520, XA26_RS23490, XA26_RS12490, XA26_RS05130, XA26_RS05120, XA26_RS05115, XA26_RS05125, XA26_RS26185, XA26_RS26180, XA26_RS26190, XA26_RS23450, XA26_RS23445, XA26_RS23455, XA26_RS16910, XA26_RS28750, XA26_RS19260, XA26_RS19270, XA26_RS19265, XA26_RS19255

Subsystem: Inorganic Ion Transport and Metabolism